PstKB (ampinzonv/PstKB): ubiquinol-9 biosynthesis (prokaryotic)
Organism: an organism or community that the file does not name
4 reactions.
The model file names no subsystems; reactions are grouped by the subsystem or pathway that their identifiers have in BiGG, VMH, KEGG or MetaCyc, so a group may be only a fragment of its pathway.

1. RXN-9241, EC 1.14.3.-
   2 H+ + O2 + 2-methoxy-6-(all-trans-nonaprenyl)phenol => H2O + 2-methoxy-6-all trans-nonaprenyl-1,4-benzoquinol  (m0)

2. RXN-9242, EC 2.1.1.201
   S-Adenosyl-L-methionine + 2-methoxy-6-all trans-nonaprenyl-1,4-benzoquinol => H+ + S-Adenosyl-homocysteine + 2-methoxy-3-methyl-6-all-trans-nonaprenyl-1,4-benzoquinol  (m0)

3. 3-Demethylubiquinone-9 3-O-methyltransferase_m0, EC 2.1.1.64
   S-Adenosyl-L-methionine + 3-demethylubiquinol-9 <=> H+ + S-Adenosyl-homocysteine + 2,3-dimethoxy-5-methyl-6-[(2E,6E,10E,14E,18E,22E,26E,30E)-3,7,11,15,19,23,27,31,35-nonamethylhexatriaconta-2,6,10,14,18,22,26,30,34-nonaen-1-yl]benzene-1,4-diol  (m0)

4. RXN-9243, EC 1.14.-.-
   H+ + NADH + O2 + 2-methoxy-3-methyl-6-all-trans-nonaprenyl-1,4-benzoquinol <=> NAD + H2O + 3-demethylubiquinol-9  (m0)